A KEGG organism pathway
Organism: Brachybacterium faecium (Prokaryotes > Bacteria > Actinomycetota > Brachybacterium) (part 3 of 6)
Projected from a reference pathway through KEGG orthologs, so not all of it need apply to this organism.

## Reaction sequence 46
(9) FMN <=> FAD. ATP + FMN <=> Diphosphate + FAD (R00161, EC 2.7.7.2). Catalysed by riboflavin kinase / FMN adenylyltransferase: Bfae_10360.

## Reaction sequence 47 (genes listed for only part of it)
(1) L-Aspartate <=> 4-Phospho-L-aspartate. Reaction R00480 (Bfae_28320), as in step 1 of reaction sequence 7.
(2) 4-Phospho-L-aspartate <=> L-Aspartate 4-semialdehyde. Reaction R02291 (Bfae_28310), as in step 2 of reaction sequence 7.
(3) L-Aspartate 4-semialdehyde <=> L-Homoserine. Reaction R01773 (Bfae_19340), as in step 3 of reaction sequence 12. Alternatively: Reaction R01775 (Bfae_19340), as in step 3 of reaction sequence 12.
(4) L-Homoserine <=> O-Succinyl-L-homoserine. Succinyl-CoA + L-Homoserine <=> CoA + O-Succinyl-L-homoserine (R01777, EC 2.3.1.46). Catalysed by homoserine O-acetyltransferase/O-succinyltransferase: Bfae_14330.
(5) O-Succinyl-L-homoserine <=> L-Cystathionine. Reaction R03260. No gene is listed for this step.
(6) From the product of step 3: L-Homoserine <=> O-Phospho-L-homoserine. Reaction R01771 (Bfae_19320), as in step 4 of reaction sequence 12.
(7) O-Phospho-L-homoserine <=> L-Cystathionine. Reaction R13363. No gene is listed for this step.
(8) L-Cystathionine <=> L-Homocysteine. L-Cystathionine + H2O <=> L-Homocysteine + Ammonia + Pyruvate (R01286, EC 4.4.1.13). Catalysed by cysteine-S-conjugate beta-lyase: Bfae_08030.
(9) L-Homocysteine <=> L-Methionine. 5-Methyltetrahydropteroyltri-L-glutamate + L-Homocysteine <=> Tetrahydropteroyltri-L-glutamate + L-Methionine (R04405, EC 2.1.1.14). Catalysed by 5-methyltetrahydropteroyltriglutamate--homocysteine methyltransferase: Bfae_02700, Bfae_12410.

## Reaction sequence 48 (genes listed for only part of it)
(1) L-Glutamyl-tRNA(Glu) <=> (S)-4-Amino-5-oxopentanoate. Reaction R04109 (Bfae_26740), as in step 1 of reaction sequence 10.
(2) (S)-4-Amino-5-oxopentanoate <=> 5-Aminolevulinate. Reaction R02272 (Bfae_26820), as in step 2 of reaction sequence 10.
(3) 5-Aminolevulinate <=> Porphobilinogen. Reaction R00036 (Bfae_26810), as in step 3 of reaction sequence 10.
(4) Porphobilinogen <=> Hydroxymethylbilane. Reaction R00084 (Bfae_26790), as in step 4 of reaction sequence 10.
(5) Hydroxymethylbilane <=> Uroporphyrinogen III. Reaction R03165 (Bfae_26800), as in step 5 of reaction sequence 10.
(6) Uroporphyrinogen III <=> Coproporphyrinogen III. Reaction R03197 (Bfae_26750), as in step 7 of reaction sequence 45.
(7) Coproporphyrinogen III <=> Coproporphyrin III. Coproporphyrinogen III + 3 Oxygen <=> Coproporphyrin III + 3 Hydrogen peroxide (R04178, EC 1.3.3.15). Catalysed by protoporphyrinogen/coproporphyrinogen III oxidase: Bfae_26760.
(8) Coproporphyrin III <=> Fe-coproporphyrin III. Fe-coproporphyrin III + 2 H+ <=> Coproporphyrin III + Fe2+ (R11329, EC 4.99.1.9). Catalysed by protoporphyrin/coproporphyrin ferrochelatase: Bfae_26780.
(9) Fe-coproporphyrin III <=> Heme. Reaction R11522. No gene is listed for this step.

## Reaction sequence 49 (genes listed for only part of it)
(1) Chorismate <=> Isochorismate (R01717, EC 5.4.4.2). Catalysed by menaquinone-specific isochorismate synthase: Bfae_24140.
(2) Isochorismate <=> 2-Succinyl-5-enolpyruvyl-6-hydroxy-3-cyclohexene-1-carboxylate. Isochorismate + 2-Oxoglutarate <=> 2-Succinyl-5-enolpyruvyl-6-hydroxy-3-cyclohexene-1-carboxylate + CO2 (R08165, EC 2.2.1.9). Catalysed by 2-succinyl-5-enolpyruvyl-6-hydroxy-3-cyclohexene-1-carboxylate synthase: Bfae_24160.
(3) 2-Succinyl-5-enolpyruvyl-6-hydroxy-3-cyclohexene-1-carboxylate <=> (1R,6R)-6-Hydroxy-2-succinylcyclohexa-2,4-diene-1-carboxylate. Reaction R08166. No gene is listed for this step.
(4) (1R,6R)-6-Hydroxy-2-succinylcyclohexa-2,4-diene-1-carboxylate <=> 2-Succinylbenzoate. 2-Succinylbenzoate + H2O <=> (1R,6R)-6-Hydroxy-2-succinylcyclohexa-2,4-diene-1-carboxylate (R04031, EC 4.2.1.113). Catalysed by o-succinylbenzoate synthase: Bfae_24170.
(5) 2-Succinylbenzoate <=> 2-Succinylbenzoyl-CoA. ATP + 2-Succinylbenzoate + CoA <=> AMP + Diphosphate + 2-Succinylbenzoyl-CoA (R04030, EC 6.2.1.26). Catalysed by o-succinylbenzoate---CoA ligase: Bfae_24190.
(6) 2-Succinylbenzoyl-CoA <=> 1,4-Dihydroxy-2-naphthoyl-CoA. 2-Succinylbenzoyl-CoA <=> 1,4-Dihydroxy-2-naphthoyl-CoA + H2O (R07263, EC 4.1.3.36). Catalysed by naphthoate synthase: Bfae_24180.
(7) 1,4-Dihydroxy-2-naphthoyl-CoA <=> 1,4-Dihydroxy-2-naphthoate. Reaction R07262. No gene is listed for this step.
(8) 1,4-Dihydroxy-2-naphthoate + all-trans-Polyprenyl diphosphate <=> Demethylmenaquinol. all-trans-Polyprenyl diphosphate + 1,4-Dihydroxy-2-naphthoate <=> Demethylmenaquinol + Diphosphate + CO2 (R10757, EC 2.5.1.74). Catalysed by 1,4-dihydroxy-2-naphthoate polyprenyltransferase: Bfae_24200.
(9) Demethylmenaquinol <=> Menaquinol. Demethylmenaquinol + S-Adenosyl-L-methionine <=> Menaquinol + S-Adenosyl-L-homocysteine (R09736, EC 2.1.1.163). Catalysed by demethylmenaquinone methyltransferase / 2-methoxy-6-polyprenyl-1,4-benzoquinol methylase: Bfae_13540.

## Reaction sequence 50 (genes listed for only part of it)
(1) Phosphoenolpyruvate + D-Erythrose 4-phosphate <=> 2-Dehydro-3-deoxy-D-arabino-heptonate 7-phosphate. Phosphoenolpyruvate + D-Erythrose 4-phosphate + H2O <=> 2-Dehydro-3-deoxy-D-arabino-heptonate 7-phosphate + Orthophosphate (R01826, EC 2.5.1.54). Catalysed by 3-deoxy-7-phosphoheptulonate synthase: Bfae_05780, Bfae_14280.
(2) 2-Dehydro-3-deoxy-D-arabino-heptonate 7-phosphate <=> 3-Dehydroquinate. 2-Dehydro-3-deoxy-D-arabino-heptonate 7-phosphate <=> 3-Dehydroquinate + Orthophosphate (R03083, EC 4.2.3.4). Catalysed by 3-dehydroquinate synthase: Bfae_15030.
(3) 3-Dehydroquinate <=> 3-Dehydroshikimate. 3-Dehydroquinate <=> 3-Dehydroshikimate + H2O (R03084, EC 4.2.1.10). Catalysed by 3-dehydroquinate dehydratase I: Bfae_15040.
(4) 3-Dehydroshikimate <=> Shikimate. Reaction R02413. No gene is listed for this step.
(5) Shikimate <=> Shikimate 3-phosphate. ATP + Shikimate <=> ADP + Shikimate 3-phosphate (R02412, EC 2.7.1.71). Catalysed by shikimate kinase: Bfae_15020.
(6) Shikimate 3-phosphate <=> 5-O-(1-Carboxyvinyl)-3-phosphoshikimate. Phosphoenolpyruvate + Shikimate 3-phosphate <=> Orthophosphate + 5-O-(1-Carboxyvinyl)-3-phosphoshikimate (R03460, EC 2.5.1.19). Catalysed by 3-phosphoshikimate 1-carboxyvinyltransferase: Bfae_19470.
(7) 5-O-(1-Carboxyvinyl)-3-phosphoshikimate <=> Chorismate. 5-O-(1-Carboxyvinyl)-3-phosphoshikimate <=> Chorismate + Orthophosphate (R01714, EC 4.2.3.5). Catalysed by chorismate synthase: Bfae_15010.

## Reaction sequence 51
(1) Chorismate <=> Anthranilate. Chorismate + Ammonia <=> Anthranilate + Pyruvate + H2O (R00985, EC 4.1.3.27). Catalysed by anthranilate synthase component I: Bfae_14850. Alternatively: Chorismate + L-Glutamine <=> Anthranilate + Pyruvate + L-Glutamate (R00986, EC 4.1.3.27). Catalysed by anthranilate synthase component I: Bfae_14850.
(2) Anthranilate <=> N-(5-Phospho-D-ribosyl)anthranilate. N-(5-Phospho-D-ribosyl)anthranilate + Diphosphate <=> Anthranilate + 5-Phospho-alpha-D-ribose 1-diphosphate (R01073, EC 2.4.2.18). Catalysed by anthranilate phosphoribosyltransferase: Bfae_14200.
(3) N-(5-Phospho-D-ribosyl)anthranilate <=> 1-(2-Carboxyphenylamino)-1-deoxy-D-ribulose 5-phosphate (R03509, EC 5.3.1.24). Catalysed by phosphoribosyl isomerase A: Bfae_21950.
(4) 1-(2-Carboxyphenylamino)-1-deoxy-D-ribulose 5-phosphate <=> Indoleglycerol phosphate. 1-(2-Carboxyphenylamino)-1-deoxy-D-ribulose 5-phosphate <=> Indoleglycerol phosphate + CO2 + H2O (R03508, EC 4.1.1.48). Catalysed by indole-3-glycerol phosphate synthase: Bfae_14890.
(5) Indoleglycerol phosphate <=> L-Tryptophan. L-Serine + Indoleglycerol phosphate <=> L-Tryptophan + D-Glyceraldehyde 3-phosphate + H2O (R02722, EC 4.2.1.20). Catalysed by tryptophan synthase alpha chain: Bfae_14910; tryptophan synthase beta chain: Bfae_14900.

## Reaction sequence 52
(1) L-Glutamine <=> Carbamoyl phosphate. 2 ATP + L-Glutamine + HCO3- + H2O <=> 2 ADP + Orthophosphate + L-Glutamate + Carbamoyl phosphate (R00575, EC 6.3.5.5). Catalysed by carbamoyl-phosphate synthase large subunit: Bfae_14770; carbamoyl-phosphate synthase small subunit: Bfae_14760.
(2) Carbamoyl phosphate <=> N-Carbamoyl-L-aspartate. Carbamoyl phosphate + L-Aspartate <=> Orthophosphate + N-Carbamoyl-L-aspartate (R01397, EC 2.1.3.2). Catalysed by aspartate carbamoyltransferase catalytic subunit: Bfae_14730.
(3) N-Carbamoyl-L-aspartate <=> (S)-Dihydroorotate. (S)-Dihydroorotate + H2O <=> N-Carbamoyl-L-aspartate (R01993, EC 3.5.2.3). Catalysed by dihydroorotase: Bfae_14740.
(4) (S)-Dihydroorotate <=> Orotate. (S)-Dihydroorotate + Quinone <=> Orotate + Hydroquinone (R01868, EC 1.3.5.2). Catalysed by dihydroorotate dehydrogenase: Bfae_16390.
(5) Orotate + 5-Phospho-alpha-D-ribose 1-diphosphate <=> Orotidine 5'-phosphate. Orotidine 5'-phosphate + Diphosphate <=> Orotate + 5-Phospho-alpha-D-ribose 1-diphosphate (R01870, EC 2.4.2.10). Catalysed by orotate phosphoribosyltransferase: Bfae_25780.
(6) Orotidine 5'-phosphate <=> UMP. Orotidine 5'-phosphate <=> UMP + CO2 (R00965, EC 4.1.1.23). Catalysed by orotidine-5'-phosphate decarboxylase: Bfae_14780.

## Reaction sequence 53 (genes listed for only part of it)
(1) L-Leucine <=> 4-Methyl-2-oxopentanoate. L-Leucine + 2-Oxoglutarate <=> 4-Methyl-2-oxopentanoate + L-Glutamate (R01090, EC 2.6.1.42). Catalysed by branched-chain amino acid aminotransferase: Bfae_18760.
(2) 4-Methyl-2-oxopentanoate + Enzyme N6-(lipoyl)lysine => [Dihydrolipoyllysine-residue (2-methylpropanoyl)transferase] S-(3-methylbutanoyl)dihydrolipoyllysine. 4-Methyl-2-oxopentanoate + Thiamin diphosphate <=> 3-Methyl-1-hydroxybutyl-ThPP + CO2 (R07601, EC 1.2.4.4). Catalysed by 2-oxoisovalerate dehydrogenase E1 component subunit alpha: Bfae_00410, Bfae_25400; 2-oxoisovalerate dehydrogenase E1 component subunit beta: Bfae_00420, Bfae_25390. Then: 3-Methyl-1-hydroxybutyl-ThPP + Enzyme N6-(lipoyl)lysine <=> [Dihydrolipoyllysine-residue (2-methylpropanoyl)transferase] S-(3-methylbutanoyl)dihydrolipoyllysine + Thiamin diphosphate (R07602, EC 1.2.4.4). Catalysed by 2-oxoisovalerate dehydrogenase E1 component subunit alpha: Bfae_00410, Bfae_25400; 2-oxoisovalerate dehydrogenase E1 component subunit beta: Bfae_00420, Bfae_25390.
(3) [Dihydrolipoyllysine-residue (2-methylpropanoyl)transferase] S-(3-methylbutanoyl)dihydrolipoyllysine <=> 3-Methylbutanoyl-CoA + Enzyme N6-(dihydrolipoyl)lysine. 3-Methylbutanoyl-CoA + Enzyme N6-(dihydrolipoyl)lysine <=> CoA + [Dihydrolipoyllysine-residue (2-methylpropanoyl)transferase] S-(3-methylbutanoyl)dihydrolipoyllysine (R04097, EC 2.3.1.168). Catalysed by 2-oxoisovalerate dehydrogenase E2 component (dihydrolipoyl transacylase): Bfae_00430, Bfae_25380.
(4) Enzyme N6-(dihydrolipoyl)lysine <=> Enzyme N6-(lipoyl)lysine. Reaction R07618 (Bfae_16430), as in step 6 of reaction sequence 2.
(5) From the product of step 3: 3-Methylbutanoyl-CoA <=> 3-Methylcrotonyl-CoA. Reaction R04095. No gene is listed for this step.
(6) 3-Methylcrotonyl-CoA <=> 3-Methylglutaconyl-CoA. ATP + 3-Methylcrotonyl-CoA + HCO3- <=> ADP + Orthophosphate + 3-Methylglutaconyl-CoA (R04138, EC 6.4.1.4). Catalysed by 3-methylcrotonyl-CoA carboxylase alpha subunit: Bfae_00450; 3-methylcrotonyl-CoA carboxylase beta subunit: Bfae_00440.
(7) 3-Methylglutaconyl-CoA <=> (S)-3-Hydroxy-3-methylglutaryl-CoA. Reaction R02085. No gene is listed for this step.
(8) (S)-3-Hydroxy-3-methylglutaryl-CoA <=> Acetoacetate. Reaction R01360. No gene is listed for this step.

## Reaction sequence 54 (genes listed for only part of it)
(1) D-Glucose 1-phosphate <=> ADP-glucose. ATP + D-Glucose 1-phosphate <=> Diphosphate + ADP-glucose (R00948, EC 2.7.7.27). Catalysed by glucose-1-phosphate adenylyltransferase: Bfae_15870.
(2) ADP-glucose <=> Amylose. Reaction R02421. No gene is listed for this step.
(3) Amylose <=> Starch (R02110, EC 2.4.1.18). Catalysed by 1,4-alpha-glucan branching enzyme: Bfae_19050.
(4) Starch <=> Maltodextrin. Starch + n H2O <=> (n+1) Maltodextrin (R11261, EC 3.2.1.68). Catalysed by isoamylase: Bfae_13830, Bfae_19030.
(5) Maltodextrin <=> 1-alpha-D-[(1->4)-alpha-D-Glucosyl](n-1)-alpha-D-glucopyranoside (R01824, EC 5.4.99.15). Catalysed by (1->4)-alpha-D-glucan 1-alpha-D-glucosylmutase: Bfae_13820.
(6) 1-alpha-D-[(1->4)-alpha-D-Glucosyl](n-1)-alpha-D-glucopyranoside <=> alpha,alpha-Trehalose. 1-alpha-D-[(1->4)-alpha-D-Glucosyl](n-1)-alpha-D-glucopyranoside + H2O <=> alpha,alpha-Trehalose + Maltodextrin (R11256, EC 3.2.1.141). Catalysed by maltooligosyltrehalose trehalohydrolase: Bfae_13810.

## Reaction sequence 55 (genes listed for only part of it)
(1) Sulfur-carrier protein <=> Adenylyl-[sulfur-carrier protein]. Reaction R07459. No gene is listed for this step.
(2) Adenylyl-[sulfur-carrier protein] <=> Thiocarboxy-[sulfur-carrier protein]. Reaction R07461. No gene is listed for this step.
(3) New starting compound: Glycine <=> Iminoglycine. Glycine + Oxygen <=> Iminoglycine + Hydrogen peroxide (R07463, EC 1.4.3.19). Catalysed by glycine oxidase: Bfae_01740.
(4) 1-Deoxy-D-xylulose 5-phosphate + Iminoglycine + Thiocarboxy-[sulfur-carrier protein] <=> 2-[(2R,5Z)-2-Carboxy-4-methylthiazol-5(2H)-ylidene]ethyl phosphate. 1-Deoxy-D-xylulose 5-phosphate + Iminoglycine + Thiocarboxy-[sulfur-carrier protein] <=> 2-[(2R,5Z)-2-Carboxy-4-methylthiazol-5(2H)-ylidene]ethyl phosphate + Sulfur-carrier protein + 2 H2O (R10247, EC 2.8.1.10). Catalysed by thiazole synthase: Bfae_01720.
(5) 2-[(2R,5Z)-2-Carboxy-4-methylthiazol-5(2H)-ylidene]ethyl phosphate <=> 2-(2-Carboxy-4-methylthiazol-5-yl)ethyl phosphate. Reaction R09977. No gene is listed for this step.
(6) New starting compound: Aminoimidazole ribotide <=> 4-Amino-2-methyl-5-(phosphooxymethyl)pyrimidine. Reaction R03472. No gene is listed for this step.
(7) 4-Amino-2-methyl-5-(phosphooxymethyl)pyrimidine <=> 4-Amino-5-hydroxymethyl-2-methylpyrimidine diphosphate. Reaction R04509 (Bfae_08080, Bfae_27340), as in step 3 of reaction sequence 31.
(8) 4-Amino-5-hydroxymethyl-2-methylpyrimidine diphosphate + 2-(2-Carboxy-4-methylthiazol-5-yl)ethyl phosphate <=> Thiamin monophosphate. 4-Amino-5-hydroxymethyl-2-methylpyrimidine diphosphate + 2-(2-Carboxy-4-methylthiazol-5-yl)ethyl phosphate <=> Thiamin monophosphate + Diphosphate + CO2 (R10712, EC 2.5.1.3). Catalysed by thiamine-phosphate pyrophosphorylase: Bfae_27370.
(9) Thiamin monophosphate <=> Thiamin diphosphate. ATP + Thiamin monophosphate <=> ADP + Thiamin diphosphate (R00617, EC 2.7.4.16). Catalysed by thiamine-monophosphate kinase: Bfae_18480.

## Reaction sequence 56 (genes listed for only part of it)
(1) L-Valine <=> 3-Methyl-2-oxobutanoic acid. Reaction R01214 (Bfae_18760), as in step 5 of reaction sequence 3.
(2) 3-Methyl-2-oxobutanoic acid <=> 2-Dehydropantoate. 5,10-Methylenetetrahydrofolate + 3-Methyl-2-oxobutanoic acid + H2O <=> Tetrahydrofolate + 2-Dehydropantoate (R01226, EC 2.1.2.11). Catalysed by 3-methyl-2-oxobutanoate hydroxymethyltransferase: Bfae_16600.
(3) 2-Dehydropantoate <=> (R)-Pantoate. Reaction R02472. No gene is listed for this step.
(4) New starting compound: L-Aspartate <=> beta-Alanine. L-Aspartate <=> beta-Alanine + CO2 (R00489, EC 4.1.1.11). Catalysed by aspartate 1-decarboxylase: Bfae_12570.
(5) (R)-Pantoate + beta-Alanine <=> Pantothenate. ATP + (R)-Pantoate + beta-Alanine <=> AMP + Diphosphate + Pantothenate (R02473, EC 6.3.2.1). Catalysed by pantoate--beta-alanine ligase: Bfae_12880.

## Reaction sequence 57 (genes listed for only part of it)
(1) Nitrate <=> Nitrite. Reaction R00798 (Bfae_18720, Bfae_18710, Bfae_18690), as in step 1 of reaction sequence 35.
(2) Nitrite <=> Nitric oxide. Nitric oxide + H2O + Ferricytochrome c <=> Nitrite + Ferrocytochrome c + H+ (R00783, EC 1.7.2.1). Catalysed by nitrite reductase (NO-forming): Bfae_09060. Alternatively: Nitric oxide + H2O + Oxidized azurin <=> Nitrite + Reduced azurin + H+ (R00785, EC 1.7.2.1). Catalysed by nitrite reductase (NO-forming): Bfae_09060.
(3) Nitric oxide <=> Nitrous oxide. 2 Nitric oxide + 2 Ferrocytochrome c + 2 H+ <=> Nitrous oxide + 2 Ferricytochrome c + H2O (R00294, EC 1.7.2.5). Catalysed by nitric oxide reductase subunit B: Bfae_28590.
(4) Nitrous oxide <=> Nitrogen. Reaction R02804. No gene is listed for this step.

## Reaction sequence 58 (genes listed for only part of it)
(1) Xanthine <=> Urate. Reaction R02103 or R02107. No gene is listed for this step.
(2) Urate <=> 5-Hydroxyisourate. Urate + Oxygen + H2O <=> 5-Hydroxyisourate + Hydrogen peroxide (R02106, EC 1.7.3.3). Catalysed by urate oxidase: Bfae_08250.
(3) 5-Hydroxyisourate <=> 5-Hydroxy-2-oxo-4-ureido-2,5-dihydro-1H-imidazole-5-carboxylate. 5-Hydroxyisourate + H2O <=> 5-Hydroxy-2-oxo-4-ureido-2,5-dihydro-1H-imidazole-5-carboxylate (R06601, EC 3.5.2.17). Catalysed by 5-hydroxyisourate hydrolase: Bfae_08260.
(4) 5-Hydroxy-2-oxo-4-ureido-2,5-dihydro-1H-imidazole-5-carboxylate <=> (S)-Allantoin. 5-Hydroxy-2-oxo-4-ureido-2,5-dihydro-1H-imidazole-5-carboxylate <=> (S)-Allantoin + CO2 (R06604, EC 4.1.1.97). Catalysed by 2-oxo-4-hydroxy-4-carboxy-5-ureidoimidazoline decarboxylase: Bfae_08270.
(5) (S)-Allantoin <=> Allantoate. (S)-Allantoin + H2O <=> Allantoate (R02425, EC 3.5.2.5). Catalysed by allantoinase: Bfae_08130.
(6) Allantoate <=> Urea. Reaction R02422. No gene is listed for this step.

## Reaction sequence 59 (genes listed for only part of it)
(1) Acetyl-CoA <=> Malonyl-CoA. ATP + Acetyl-CoA + HCO3- <=> ADP + Orthophosphate + Malonyl-CoA (R00742, EC 6.4.1.2). Catalysed by acetyl-CoA/propionyl-CoA/long-chain acyl-CoA carboxylase, biotin carboxylase, biotin carboxyl carrier protein: Bfae_21160.
(2) Malonyl-CoA <=> Malonyl-[acyl-carrier protein]. Malonyl-CoA + Acyl-carrier protein <=> CoA + Malonyl-[acyl-carrier protein] (R01626, EC 2.3.1.39). Catalysed by [acyl-carrier-protein] S-malonyltransferase: Bfae_16740.
(3) From the substrate of step 1: Acetyl-CoA <=> Acetyl-[acyl-carrier protein]. Reaction R01624. No gene is listed for this step.
(4) Acetyl-[acyl-carrier protein] + Malonyl-[acyl-carrier protein] <=> Acetoacetyl-[acp]. Acetyl-[acyl-carrier protein] + Malonyl-[acyl-carrier protein] <=> Acetoacetyl-[acp] + CO2 + Acyl-carrier protein (R04355, EC 2.3.1.179). Catalysed by 3-oxoacyl-[acyl-carrier-protein] synthase II: Bfae_16770.
Alternative to steps 3-4: Acetyl-CoA + Malonyl-[acyl-carrier protein] <=> Acetoacetyl-[acp]. Acetyl-CoA + Malonyl-[acyl-carrier protein] <=> Acetoacetyl-[acp] + CoA + CO2 (R10707, EC 2.3.1.180). Catalysed by 3-oxoacyl-[acyl-carrier-protein] synthase III: Bfae_16750, Bfae_27290.

## Reaction sequence 60 (genes listed for only part of it)
(1) GTP <=> (8S)-3',8-Cyclo-7,8-dihydroguanosine 5'-triphosphate. GTP + S-Adenosyl-L-methionine + Reduced acceptor <=> (8S)-3',8-Cyclo-7,8-dihydroguanosine 5'-triphosphate + 5'-Deoxyadenosine + L-Methionine + Acceptor (R09394, EC 4.1.99.22). Catalysed by GTP 3',8-cyclase: Bfae_08560.
(2) (8S)-3',8-Cyclo-7,8-dihydroguanosine 5'-triphosphate <=> Precursor Z. (8S)-3',8-Cyclo-7,8-dihydroguanosine 5'-triphosphate + H2O <=> Precursor Z + Diphosphate (R11372, EC 4.6.1.17). Catalysed by cyclic pyranopterin monophosphate synthase: Bfae_08580.
(3) Precursor Z <=> Molybdopterin. Precursor Z + 2 Thiocarboxy-[sulfur-carrier protein] <=> Molybdopterin + 2 Sulfur-carrier protein (R09395, EC 2.8.1.12). Catalysed by molybdopterin synthase catalytic subunit: Bfae_08600.
(4) Molybdopterin <=> Adenylated molybdopterin. Reaction R09726. No gene is listed for this step.
(5) Adenylated molybdopterin <=> Molybdoenzyme molybdenum cofactor. Adenylated molybdopterin + Molybdate <=> Molybdoenzyme molybdenum cofactor + AMP + H2O (R09735, EC 2.10.1.1). Catalysed by molybdopterin molybdotransferase: Bfae_08530, Bfae_08570.

## Reaction sequence 61 (genes listed for only part of it)
(1) AMP <=> IMP. Reaction R00181. No gene is listed for this step.
(2) IMP <=> Inosine. IMP + H2O <=> Inosine + Orthophosphate (R01126, EC 3.1.3.5). Catalysed by 5'-nucleotidase: Bfae_27420; 5'-nucleotidase: Bfae_15000.
(3) From the substrate of step 1: AMP <=> Adenosine. AMP + H2O <=> Adenosine + Orthophosphate (R00183, EC 3.1.3.5). Catalysed by 5'-nucleotidase: Bfae_27420; 5'-nucleotidase: Bfae_15000.
(4) Adenosine <=> Inosine. Adenosine + H2O <=> Inosine + Ammonia (R01560, EC 3.5.4.4). Catalysed by adenosine deaminase: Bfae_24030, Bfae_28230; purine-nucleoside/S-methyl-5'-thioadenosine phosphorylase / adenosine deaminase: Bfae_10850.
(5) Inosine <=> Hypoxanthine. Inosine + Orthophosphate <=> Hypoxanthine + alpha-D-Ribose 1-phosphate (R01863, EC 2.4.2.1). Catalysed by purine-nucleoside phosphorylase: Bfae_21180; purine-nucleoside/S-methyl-5'-thioadenosine phosphorylase / adenosine deaminase: Bfae_10850.
(6) Hypoxanthine <=> Xanthine. Reaction R01768 or R01769. No gene is listed for this step.
(7) Xanthine <=> Urate. Reaction R02103 or R02107. No gene is listed for this step.

## Reaction sequence 62 (genes listed for only part of it)
(1) Decaprenol phosphate + UDP-N-acetyl-D-glucosamine <=> GlcNAc-pyrophosphoryldecaprenol. UDP-N-acetyl-D-glucosamine + Decaprenol phosphate <=> UMP + GlcNAc-pyrophosphoryldecaprenol (R12075, EC 2.7.8.35). Catalysed by UDP-GlcNAc:undecaprenyl-phosphate/decaprenyl-phosphate GlcNAc-1-phosphate transferase: Bfae_19210.
(2) GlcNAc-pyrophosphoryldecaprenol + dTDP-L-rhamnose <=> Rhamnosyl-N-acetyl-glucosaminyl-decaprenyl diphosphate. Reaction R12077. No gene is listed for this step.
(3) Rhamnosyl-N-acetyl-glucosaminyl-decaprenyl diphosphate + UDP-alpha-D-galactofuranose <=> Glycolipid 3. UDP-alpha-D-galactofuranose + Rhamnosyl-N-acetyl-glucosaminyl-decaprenyl diphosphate <=> UDP + Glycolipid 3 (R12078, EC 2.4.1.287). Catalysed by rhamnopyranosyl-N-acetylglucosaminyl-diphospho-decaprenol beta-1,3/1,4-galactofuranosyltransferase: Bfae_20870.
(4) Glycolipid 3 <=> Glycolipid 4. UDP-alpha-D-galactofuranose + Glycolipid 3 <=> UDP + Glycolipid 4 (R12079, EC 2.4.1.287). Catalysed by rhamnopyranosyl-N-acetylglucosaminyl-diphospho-decaprenol beta-1,3/1,4-galactofuranosyltransferase: Bfae_20870.
(5) Glycolipid 4 <=> Glycolipid 5. UDP-alpha-D-galactofuranose + Glycolipid 4 <=> UDP + Glycolipid 5 (R12080, EC 2.4.1.288). Catalysed by galactofuranosylgalactofuranosylrhamnosyl-N-acetylglucosaminyl-diphospho-decaprenol beta-1,5/1,6-galactofuranosyltransferase: Bfae_20840, Bfae_26380.

## Reaction sequence 63
(1) Chorismate <=> Prephenate (R01715, EC 5.4.99.5). Catalysed by chorismate mutase: Bfae_09580.
(2) Prephenate <=> Phenylpyruvate. Prephenate <=> Phenylpyruvate + H2O + CO2 (R01373, EC 4.2.1.51). Catalysed by prephenate dehydratase: Bfae_06790.
(3) Phenylpyruvate <=> L-Phenylalanine. L-Phenylalanine + 2-Oxoglutarate <=> Phenylpyruvate + L-Glutamate (R00694, EC 2.6.1.1, 2.6.1.9). Catalysed by aspartate aminotransferase: Bfae_24020; histidinol-phosphate aminotransferase: Bfae_22000, Bfae_25490.

## Reaction sequence 64
(1) Chorismate <=> Prephenate. Reaction R01715 (Bfae_09580), as in step 1 of reaction sequence 63.
(2) Prephenate <=> 3-(4-Hydroxyphenyl)pyruvate. Prephenate + NAD+ <=> 3-(4-Hydroxyphenyl)pyruvate + CO2 + NADH + H+ (R01728, EC 1.3.1.12). Catalysed by prephenate dehydrogenase: Bfae_15320.
(3) 3-(4-Hydroxyphenyl)pyruvate <=> L-Tyrosine. L-Tyrosine + 2-Oxoglutarate <=> 3-(4-Hydroxyphenyl)pyruvate + L-Glutamate (R00734, EC 2.6.1.1, 2.6.1.9). Catalysed by aspartate aminotransferase: Bfae_24020; histidinol-phosphate aminotransferase: Bfae_22000, Bfae_25490.

## Reaction sequence 65 (genes listed for only part of it)
(1) Pyruvate <=> (R)-2-Methylmalate. Reaction R07399. No gene is listed for this step.
(2) (R)-2-Methylmalate <=> 2-Methylmaleate. (R)-2-Methylmalate <=> 2-Methylmaleate + H2O (R03896, EC 4.2.1.35). Catalysed by 3-isopropylmalate/(R)-2-methylmalate dehydratase large subunit: Bfae_18560; 3-isopropylmalate/(R)-2-methylmalate dehydratase small subunit: Bfae_18550.
(3) 2-Methylmaleate <=> D-erythro-3-Methylmalate. 2-Methylmaleate + H2O <=> D-erythro-3-Methylmalate (R03898, EC 4.2.1.35). Catalysed by 3-isopropylmalate/(R)-2-methylmalate dehydratase large subunit: Bfae_18560; 3-isopropylmalate/(R)-2-methylmalate dehydratase small subunit: Bfae_18550.
(4) D-erythro-3-Methylmalate <=> 2-Oxobutanoate. 2-Oxobutanoate + CO2 + NADH + H+ <=> D-erythro-3-Methylmalate + NAD+ (R00994, EC 1.1.1.85). Catalysed by 3-isopropylmalate dehydrogenase: Bfae_18770.

## Reaction sequence 66 (genes listed for only part of it)
(1) D-Galactose <=> alpha-D-Galactose (R10619, EC 5.1.3.3). Catalysed by aldose 1-epimerase: Bfae_12920.
(2) alpha-D-Galactose <=> alpha-D-Galactose 1-phosphate. ATP + alpha-D-Galactose <=> ADP + alpha-D-Galactose 1-phosphate (R01092, EC 2.7.1.6). Catalysed by galactokinase: Bfae_24040.
(3) alpha-D-Galactose 1-phosphate + UDP-glucose <=> UDP-alpha-D-galactose + D-Glucose 1-phosphate. Reaction R00955. No gene is listed for this step.
(4) UDP-alpha-D-galactose <=> UDP-glucose. Reaction R00291 (Bfae_09200), as in step 1 of reaction sequence 42.

## Reaction sequence 67 (genes listed for only part of it)
(1) L-Methionine <=> S-Adenosyl-L-methionine. Orthophosphate + Diphosphate + S-Adenosyl-L-methionine <=> ATP + L-Methionine + H2O (R00177, EC 2.5.1.6). Catalysed by S-adenosylmethionine synthetase: Bfae_14830.
(2) S-Adenosyl-L-methionine <=> S-Adenosyl-L-homocysteine. Reaction R10404. No gene is listed for this step.
(3) S-Adenosyl-L-homocysteine <=> S-Ribosyl-L-homocysteine. S-Adenosyl-L-homocysteine + H2O <=> S-Ribosyl-L-homocysteine + Adenine (R00194, EC 3.2.2.9). Catalysed by adenosylhomocysteine nucleosidase: Bfae_06520.
(4) S-Ribosyl-L-homocysteine <=> L-Homocysteine. S-Ribosyl-L-homocysteine <=> (S)-4,5-Dihydroxypentane-2,3-dione + L-Homocysteine (R01291, EC 4.4.1.21). Catalysed by S-ribosylhomocysteine lyase: Bfae_13210.
(5) L-Homocysteine <=> L-Cystathionine. Reaction R10305. No gene is listed for this step.
(6) L-Cystathionine <=> L-Cysteine. Reaction R01001. No gene is listed for this step.

## Reaction sequence 68 (genes listed for only part of it)
(1) GMP <=> Guanosine. GMP + H2O <=> Guanosine + Orthophosphate (R01227, EC 3.1.3.5). Catalysed by 5'-nucleotidase: Bfae_27420; 5'-nucleotidase: Bfae_15000.
(2) Guanosine <=> Guanine. Guanosine + Orthophosphate <=> Guanine + alpha-D-Ribose 1-phosphate (R02147, EC 2.4.2.1). Catalysed by purine-nucleoside phosphorylase: Bfae_21180; purine-nucleoside/S-methyl-5'-thioadenosine phosphorylase / adenosine deaminase: Bfae_10850.
(3) Guanine <=> Xanthine. Guanine + H2O <=> Xanthine + Ammonia (R01676, EC 3.5.4.3). Catalysed by guanine deaminase: Bfae_06100.
(4) Xanthine <=> Urate. Reaction R02103 or R02107. No gene is listed for this step.

## Reaction sequence 69
(1) Starch <=> D-Glucose 1-phosphate. Starch + Orthophosphate <=> Amylose + D-Glucose 1-phosphate (R02111, EC 2.4.1.1). Catalysed by glycogen phosphorylase: Bfae_11500; 4-alpha-glucanotransferase: Bfae_13220.
(2) D-Glucose 1-phosphate <=> D-Glucose 6-phosphate (R08639, EC 5.4.2.2). Catalysed by phosphoglucomutase: Bfae_07370.

## Further reactions
Acetoacetyl-[acp] <=> (3R)-3-Hydroxybutanoyl-[acyl-carrier protein]. (3R)-3-Hydroxybutanoyl-[acyl-carrier protein] + NADP+ <=> Acetoacetyl-[acp] + NADPH + H+ (R04533, EC 1.1.1.100). Catalysed by 3-oxoacyl-[acyl-carrier protein] reductase: Bfae_01770, Bfae_15900, Bfae_20000, Bfae_23470, Bfae_26420, Bfae_30660.
Butyryl-[acp] + Malonyl-[acyl-carrier protein] <=> 3-Oxohexanoyl-[acp]. Butyryl-[acp] + Malonyl-[acyl-carrier protein] <=> 3-Oxohexanoyl-[acp] + CO2 + Acyl-carrier protein (R04952, EC 2.3.1.179). Catalysed by 3-oxoacyl-[acyl-carrier-protein] synthase II: Bfae_16770.
3-Oxohexanoyl-[acp] <=> (3R)-3-Hydroxyhexanoyl-[acyl-carrier protein]. (3R)-3-Hydroxyhexanoyl-[acyl-carrier protein] + NADP+ <=> 3-Oxohexanoyl-[acp] + NADPH + H+ (R04953, EC 1.1.1.100). Catalysed by 3-oxoacyl-[acyl-carrier protein] reductase: Bfae_01770, Bfae_15900, Bfae_20000, Bfae_23470, Bfae_26420, Bfae_30660.
Hexanoyl-[acp] + Malonyl-[acyl-carrier protein] <=> 3-Oxooctanoyl-[acp]. Hexanoyl-[acp] + Malonyl-[acyl-carrier protein] <=> 3-Oxooctanoyl-[acp] + CO2 + Acyl-carrier protein (R04957, EC 2.3.1.179). Catalysed by 3-oxoacyl-[acyl-carrier-protein] synthase II: Bfae_16770.
3-Oxooctanoyl-[acp] <=> (3R)-3-Hydroxyoctanoyl-[acyl-carrier protein]. (3R)-3-Hydroxyoctanoyl-[acyl-carrier protein] + NADP+ <=> 3-Oxooctanoyl-[acp] + NADPH + H+ (R04536, EC 1.1.1.100). Catalysed by 3-oxoacyl-[acyl-carrier protein] reductase: Bfae_01770, Bfae_15900, Bfae_20000, Bfae_23470, Bfae_26420, Bfae_30660.
Octanoyl-[acp] + Malonyl-[acyl-carrier protein] <=> 3-Oxodecanoyl-[acp]. Octanoyl-[acp] + Malonyl-[acyl-carrier protein] <=> 3-Oxodecanoyl-[acp] + CO2 + Acyl-carrier protein (R04960, EC 2.3.1.179). Catalysed by 3-oxoacyl-[acyl-carrier-protein] synthase II: Bfae_16770.
3-Oxodecanoyl-[acp] <=> (3R)-3-Hydroxydecanoyl-[acyl-carrier protein]. (3R)-3-Hydroxydecanoyl-[acyl-carrier protein] + NADP+ <=> 3-Oxodecanoyl-[acp] + NADPH (R04534, EC 1.1.1.100). Catalysed by 3-oxoacyl-[acyl-carrier protein] reductase: Bfae_01770, Bfae_15900, Bfae_20000, Bfae_23470, Bfae_26420, Bfae_30660.
Decanoyl-[acp] + Malonyl-[acyl-carrier protein] <=> 3-Oxododecanoyl-[acp]. Decanoyl-[acp] + Malonyl-[acyl-carrier protein] <=> 3-Oxododecanoyl-[acp] + CO2 + Acyl-carrier protein (R04963, EC 2.3.1.179). Catalysed by 3-oxoacyl-[acyl-carrier-protein] synthase II: Bfae_16770.
3-Oxododecanoyl-[acp] <=> (3R)-3-Hydroxydodecanoyl-[acyl-carrier protein]. (3R)-3-Hydroxydodecanoyl-[acyl-carrier protein] + NADP+ <=> 3-Oxododecanoyl-[acp] + NADPH + H+ (R04964, EC 1.1.1.100). Catalysed by 3-oxoacyl-[acyl-carrier protein] reductase: Bfae_01770, Bfae_15900, Bfae_20000, Bfae_23470, Bfae_26420, Bfae_30660.
Dodecanoyl-[acyl-carrier protein] + Malonyl-[acyl-carrier protein] <=> 3-Oxotetradecanoyl-[acp]. Dodecanoyl-[acyl-carrier protein] + Malonyl-[acyl-carrier protein] <=> 3-Oxotetradecanoyl-[acp] + CO2 + Acyl-carrier protein (R04726, EC 2.3.1.179). Catalysed by 3-oxoacyl-[acyl-carrier-protein] synthase II: Bfae_16770.
3-Oxotetradecanoyl-[acp] <=> (3R)-3-Hydroxytetradecanoyl-[acyl-carrier protein]. (3R)-3-Hydroxytetradecanoyl-[acyl-carrier protein] + NADP+ <=> 3-Oxotetradecanoyl-[acp] + NADPH + H+ (R04566, EC 1.1.1.100). Catalysed by 3-oxoacyl-[acyl-carrier protein] reductase: Bfae_01770, Bfae_15900, Bfae_20000, Bfae_23470, Bfae_26420, Bfae_30660.
Tetradecanoyl-[acp] + Malonyl-[acyl-carrier protein] <=> 3-Oxohexadecanoyl-[acp]. Tetradecanoyl-[acp] + Malonyl-[acyl-carrier protein] <=> 3-Oxohexadecanoyl-[acp] + CO2 + Acyl-carrier protein (R04968, EC 2.3.1.179). Catalysed by 3-oxoacyl-[acyl-carrier-protein] synthase II: Bfae_16770.
3-Oxohexadecanoyl-[acp] <=> (3R)-3-Hydroxypalmitoyl-[acyl-carrier protein]. (3R)-3-Hydroxypalmitoyl-[acyl-carrier protein] + NADP+ <=> 3-Oxohexadecanoyl-[acp] + NADPH + H+ (R04543, EC 1.1.1.100). Catalysed by 3-oxoacyl-[acyl-carrier protein] reductase: Bfae_01770, Bfae_15900, Bfae_20000, Bfae_23470, Bfae_26420, Bfae_30660.
Palmitoyl-CoA <=> trans-Hexadec-2-enoyl-CoA. Palmitoyl-CoA + FAD <=> trans-Hexadec-2-enoyl-CoA + FADH2 (R01279, EC 1.3.3.6). Catalysed by acyl-CoA oxidase: Bfae_23500.
Tetradecanoyl-CoA <=> trans-Tetradec-2-enoyl-CoA. Tetradecanoyl-CoA + FAD <=> trans-Tetradec-2-enoyl-CoA + FADH2 (R03990, EC 1.3.3.6). Catalysed by acyl-CoA oxidase: Bfae_23500.
Lauroyl-CoA <=> 2-trans-Dodecenoyl-CoA. Lauroyl-CoA + FAD <=> 2-trans-Dodecenoyl-CoA + FADH2 (R03857, EC 1.3.3.6). Catalysed by acyl-CoA oxidase: Bfae_23500.
Decanoyl-CoA <=> trans-Dec-2-enoyl-CoA. Decanoyl-CoA + FAD <=> trans-Dec-2-enoyl-CoA + FADH2 (R04754, EC 1.3.3.6). Catalysed by acyl-CoA oxidase: Bfae_23500.
Octanoyl-CoA <=> trans-Oct-2-enoyl-CoA. Octanoyl-CoA + FAD <=> trans-Oct-2-enoyl-CoA + FADH2 (R03777, EC 1.3.3.6). Catalysed by acyl-CoA oxidase: Bfae_23500.

The pathway described above: Metabolic pathways - Brachybacterium faecium
KEGG pathway bfa01100
